Biotin metabolism in Bradyrhizobium japonicum USDA 6
Subsystem of AGORA 1.03 Bradyrhizobium japonicum USDA 6, a genome-scale metabolic model of Bradyrhizobium japonicum USDA 6. It holds 10 reactions and 16 genes.

1. 8-amino-7-oxononanoate synthase, EC 2.3.1.47
   L-alanine + proton + Pimeloyl-CoA <-> 8-Amino-7-oxononanoate + carbon dioxide + Coenzyme A  (cytosol)
   Genes: g.23376.CDS.7010

2. adenosylmethionine-8-amino-7-oxononanoate transaminase, EC 2.6.1.62
   8-Amino-7-oxononanoate + S-Adenosyl-L-methionine <-> S-Adenosyl-4-methylthio-2-oxobutanoate + 7,8-Diaminononanoate  (cytosol)
   Genes: 1037409.3.peg.5702 or 1037409.3.peg.6912 or 1037409.3.peg.7820 or 1037409.3.peg.8113

3. dethiobiotin synthase, EC 6.3.3.3
   ATP + carbon dioxide + 7,8-Diaminononanoate -> ADP + Dethiobiotin + 3 proton + hydrogenphosphate  (cytosol)
   Genes: 1037409.3.peg.7821

4. Biotin synthase, EC 2.8.1.6
   S-Adenosyl-L-methionine + Dethiobiotin + Sulfur -> Biotin + 5-Deoxyadenosine + proton + L-methionine  (cytosol)
   Genes: 1037409.3.peg.6645 or 1037409.3.peg.7824

5. 8-amino-7-oxononanoate synthase (pimeloyl-ACP), EC 2.3.1.47
   L-alanine + proton + Pimeloyl-ACP <-> 8-Amino-7-oxononanoate + acyl carrier protein + carbon dioxide  (cytosol)
   Genes: 1037409.3.peg.7822

6. biotin-[acetyl-CoA-carboxylase] ligase, irreversible
   Biotinyl-5-AMP + Diphosphate -> ATP + Biotin + proton  (cytosol)
   Genes: g.23376.CDS.4657 or g.23376.CDS.4926

7. Biotin sulfoxide reductase
   d-biotin d-sulfoxide + proton + Nicotinamide adenine dinucleotide - reduced -> Biotin + Water + Nicotinamide adenine dinucleotide  (cytosol)
   Genes: g.23376.CDS.3680

8. Biotin sulfoxide reductase, EC 1.-.-.-
   d-biotin d-sulfoxide + proton + Nicotinamide adenine dinucleotide phosphate - reduced -> Biotin + Water + Nicotinamide adenine dinucleotide phosphate  (cytosol)
   Genes: g.23376.CDS.3680

9. biotin-carboxyl-carrier-protein:carbon-dioxide ligase (ADP-forming)
   Holocarboxylase (biotin covalent bound to Lys residue of apoC) + ATP + Bicarbonate -> ADP + Carboxybiotin-carboxyl-carrier protein + proton + hydrogenphosphate  (cytosol)
   Genes: g.23376.CDS.5001 and g.23376.CDS.4657 and unknown gene and g.23376.CDS.5928

10. Biotinidase (Biotin), EC 3.5.1.12
   Biocytin + Water -> Biotin + L-lysinium(1+)  (cytosol)
   Genes: g.23376.CDS.4607 or g.23376.CDS.5555